Alanine, aspartate and glutamate metabolism in Jannaschia sp. (strain CCS1)
Subsystem of Path2Models BMID000000141848, a genome-scale metabolic model of Jannaschia sp. (strain CCS1). It holds 29 reactions and 59 genes.
The model assigns no subsystems; reactions are grouped by the KEGG pathway of their KEGG reaction, so a group may be only a fragment of its pathway. Arrows are two-way because the pipeline did not curate directions.

1. 5-phosphoribosylamine:diphosphate phospho-alpha-D-ribosyltransferase (glutamate-amidating), EC 2.4.2.14
   H2O + L-glutamine zwitterion + 5-phosphoribosyl diphosphate <=> diphosphate(3-) + 5-phosphonato-D-ribosylaminium(1-) + L-glutamate  (intracellular)
   Genes: Jann_1707 or MetaCyc_GI1R_1719_MONOMER

2. hydrogen-carbonate:L-glutamine amido-ligase (ADP-forming, carbamate-phosphorylating), EC 6.3.5.5
   H2O + 2 ATP + L-glutamine zwitterion + bicarbonate <=> 2 H(+) + carbamoyl phosphate(2-) + 2 ADP + L-glutamate + phosphate  (intracellular)
   Genes: Jann_1063 or Jann_1246 or MetaCyc_GI1R_1071_MONOMER or MetaCyc_GI1R_1255_MONOMER or MetaCyc_GI1R_3407_MONOMER

3. carbamoyl-phosphate:L-aspartate carbamoyltransferase, EC 2.1.3.2
   H(+) + N-carbamoyl-L-aspartate(2-) + phosphate <=> carbamoyl phosphate(2-) + L-aspartate(1-)  (intracellular)
   Genes: Jann_3902 or MetaCyc_GI1R_3947_MONOMER

4. IMP:L-aspartate ligase (GDP-forming), EC 6.3.4.4
   H(+) + IMP(2-) + L-aspartate(1-) + GTP <=> 2 H(+) + GDP(2-) + N(6)-(1,2-dicarboxylatoethyl)-AMP(4-) + phosphate  (intracellular)
   Genes: Jann_3179 or MetaCyc_GI1R_3214_MONOMER

5. N6-(1,2-dicarboxyethyl)AMP AMP-lyase (fumarate-forming), EC 4.3.2.2
   AMP + fumarate(2-) <=> N(6)-(1,2-dicarboxylatoethyl)-AMP(4-)  (intracellular)
   Genes: Jann_2663 or MetaCyc_GI1R_2691_MONOMER

6. L-Aspartate:2-oxoglutarate aminotransferase, EC 2.6.1.1
   oxaloacetate + L-glutamate <=> 2-oxoglutarate + L-aspartate(1-)  (intracellular)
   Genes: Jann_2654 or MetaCyc_GI1R_2682_MONOMER

7. L-Glutamate:NADP+ oxidoreductase (transaminating), EC 1.4.1.13
   H(+) + 2-oxoglutarate + L-glutamine zwitterion + NADPH <=> NADP(+) + 2 L-glutamate  (intracellular)
   Genes: Jann_0248 or Jann_0251 or Jann_2713 or Jann_2654 or Jann_3440 or MetaCyc_GI1R_253_MONOMER

8. L-glutamate:NAD+ oxidoreductase (transaminating), EC 1.4.1.14
   H(+) + NADH(2-) + 2-oxoglutarate + L-glutamine zwitterion <=> NAD(+) + 2 L-glutamate  (intracellular)
   Genes: Jann_0248 or Jann_0251 or Jann_2713 or Jann_2654 or Jann_3440

9. L-glutamate:NAD+ oxidoreductase (deaminating), EC 1.4.1.2, 1.4.1.3, 1.4.1.4
   H2O + NAD(+) + L-glutamate <=> H(+) + NADH(2-) + NH4(+) + 2-oxoglutarate  (intracellular)
   Genes: Jann_3440 or Jann_0248 or Jann_0251 or Jann_2654 or Jann_2713

10. L-Glutamate:NADP+ oxidoreductase (deaminating), EC 1.4.1.13, 1.4.1.2, 1.4.1.3, 1.4.1.4
   H2O + NADP(+) + L-glutamate <=> H(+) + NH4(+) + 2-oxoglutarate + NADPH  (intracellular)
   Genes: Jann_3440 or Jann_0248 or Jann_0251 or Jann_2654 or Jann_2713 or MetaCyc_GI1R_253_MONOMER

11. 4-aminobutanoate:2-oxoglutarate aminotransferase, EC 2.6.1.19
   4-oxobutanoate + L-glutamate <=> 4-aminobutanoate + 2-oxoglutarate  (intracellular)
   Genes: Jann_3070 or MetaCyc_GI1R_3105_MONOMER

12. 4-aminobutyrate transaminase (pyruvate dependent), EC 2.6.1.-, 2.6.1.96
   4-oxobutanoate + L-alanine zwitterion <=> 4-aminobutanoate + pyruvate  (intracellular)
   Genes: Jann_3070

13. L-Alanine:glyoxylate aminotransferase, EC 2.6.1.44
   pyruvate + glycine <=> L-alanine zwitterion + glyoxylate  (intracellular)
   Genes: Jann_1162 or Jann_2602 or Jann_3472 or Jann_0458

14. L-Alanine:NAD+ oxidoreductase (deaminating), EC 1.4.1.1
   H2O + L-alanine zwitterion + NAD(+) <=> H(+) + NADH(2-) + NH4(+) + pyruvate  (intracellular)
   Genes: Jann_0458 or Jann_1162 or Jann_2602 or Jann_3472 or MetaCyc_GI1R_463_MONOMER

15. Succinate-semialdehyde:NAD+ oxidoreductase, EC 1.2.1.16, 1.2.1.24
   2 H(+) + NADH(2-) + succinate(2-) <=> 4-oxobutanoate + H2O + NAD(+)  (intracellular)
   Genes: Jann_3829

16. (S)-1-pyrroline-5-carboxylate:NAD+ oxidoreductase, EC 1.5.1.-, 1.5.1.12
   2 H2O + (S)-1-pyrroline-5-carboxylate + NAD(+) <=> H(+) + NADH(2-) + L-glutamate  (intracellular)
   Genes: Jann_3494

17. L-Glutamate:ammonia ligase (ADP-forming), EC 6.3.1.2
   H(+) + L-glutamine zwitterion + ADP + phosphate <=> NH4(+) + ATP + L-glutamate  (intracellular)
   Genes: Jann_1125 or Jann_1127 or Jann_1446 or Jann_1515 or Jann_2918 or MetaCyc_GI1R_1133_MONOMER or MetaCyc_GI1R_1135_MONOMER or MetaCyc_GI1R_1457_MONOMER or MetaCyc_GI1R_1526_MONOMER or MetaCyc_GI1R_2951_MONOMER

18. (S)-1-pyrroline-5-carboxylate:NADP+ oxidoreductase, EC 1.5.1.12
   2 H2O + (S)-1-pyrroline-5-carboxylate + NADP(+) <=> H(+) + NADPH + L-glutamate  (intracellular)
   Genes: Jann_3494 or MetaCyc_GI1R_3532_MONOMER

19. L-glutamine:D-fructose-6-phosphate isomerase (deaminating), EC 2.6.1.16
   L-glutamine zwitterion + beta-D-fructofuranose 6-phosphate(2-) <=> 2-ammonio-2-deoxy-D-glucopyranose 6-phosphate(1-) + L-glutamate  (intracellular)
   Genes: Jann_1360 or Jann_3186 or Jann_0886 or MetaCyc_GI1R_1371_MONOMER or MetaCyc_GI1R_3221_MONOMER

20. L-Glutamine amidohydrolase, EC 1.4.1.13, 1.4.7.1, 3.5.1.2, 3.5.1.38, 4.3.3.6, 6.3.5.4, 6.3.5.5
   H2O + L-glutamine zwitterion <=> NH4(+) + L-glutamate  (intracellular)
   Genes: Jann_1125 or Jann_1127 or Jann_1446 or Jann_1515 or Jann_2918 or MetaCyc_GI1R_253_MONOMER or MetaCyc_GI1R_1071_MONOMER or MetaCyc_GI1R_1255_MONOMER or MetaCyc_GI1R_3156_MONOMER or MetaCyc_GI1R_3407_MONOMER or MetaCyc_GI1R_4034_MONOMER

21. L-Alanine:2-oxoglutarate aminotransferase, EC 2.6.1.2
   pyruvate + L-glutamate <=> 2-oxoglutarate + L-alanine zwitterion  (intracellular)
   Genes: Jann_0458 or Jann_1162 or Jann_2602 or Jann_3472 or Jann_2654

22. L-alanine:oxaloacetate aminotransferase, EC 2.6.1.12
   pyruvate + L-aspartate(1-) <=> L-alanine zwitterion + oxaloacetate  (intracellular)
   Genes: Jann_0458 or Jann_1162 or Jann_2602 or Jann_3472

23. L-aspartate:L-glutamine amido-ligase (AMP-forming), EC 6.3.5.4
   H2O + ATP + L-glutamine zwitterion + L-aspartate(1-) <=> H(+) + diphosphate(3-) + AMP + L-asparagine zwitterion + L-glutamate  (intracellular)
   Genes: Jann_0248 or Jann_0251 or Jann_2713

24. L-Asparagine amidohydrolase, EC 3.5.1.1, 3.5.1.38, 3.5.5.4
   NH4(+) + L-aspartate(1-) <=> L-asparagine zwitterion + H2O  (intracellular)
   Genes: MetaCyc_GI1R_268_MONOMER

25. L-Citrulline:L-aspartate ligase (AMP-forming), EC 6.3.4.5
   H(+) + diphosphate(3-) + AMP + (N(omega)-L-arginino)succinate(1-) <=> L-citrulline zwitterion + ATP + L-aspartate(1-)  (intracellular)
   Genes: Jann_0067 or MetaCyc_GI1R_67_MONOMER

26. N-Acetyl-L-aspartate amidohydrolase, EC 3.5.1.15
   H2O + N-acetyl-L-aspartate(2-) <=> acetate + L-aspartate(1-)  (intracellular)
   Genes: MetaCyc_GI1R_857_MONOMER or MetaCyc_GI1R_2117_MONOMER or MetaCyc_GI1R_4170_MONOMER

27. Carbon-dioxide:ammonia ligase (ADP-forming,carbamate-phosphorylating), EC 6.3.4.16
   3 H(+) + carbamoyl phosphate(2-) + 2 ADP + phosphate <=> CO(2) + NH4(+) + H2O + 2 ATP  (intracellular)
   Genes: MetaCyc_GI1R_1071_MONOMER or MetaCyc_GI1R_1255_MONOMER or MetaCyc_GI1R_3407_MONOMER

28. Succinate-semialdehyde:NADP+ oxidoreductase, EC 1.2.1.16, 1.2.1.79
   2 H(+) + succinate(2-) + NADPH <=> 4-oxobutanoate + H2O + NADP(+)  (intracellular)
   Genes: Jann_3829 or MetaCyc_GI1R_3873_MONOMER or MetaCyc_GI1R_3107_MONOMER

29. 2-(Nomega-L-arginino)succinate arginine-lyase (fumarate-forming), EC 4.3.2.1
   L-argininium(1+) + fumarate(2-) <=> (N(omega)-L-arginino)succinate(1-)  (intracellular)
   Genes: Jann_0497 or Jann_2584 or MetaCyc_GI1R_502_MONOMER or MetaCyc_GI1R_2611_MONOMER

Genes: Jann_1707, MetaCyc_GI1R_1719_MONOMER, Jann_2663, MetaCyc_GI1R_2691_MONOMER, Jann_3179, MetaCyc_GI1R_3214_MONOMER, Jann_1063, Jann_1246, MetaCyc_GI1R_1071_MONOMER, MetaCyc_GI1R_1255_MONOMER, MetaCyc_GI1R_3407_MONOMER, Jann_3902, MetaCyc_GI1R_3947_MONOMER, Jann_2654, MetaCyc_GI1R_2682_MONOMER, Jann_0067, MetaCyc_GI1R_67_MONOMER, Jann_0497, Jann_2584, MetaCyc_GI1R_502_MONOMER, MetaCyc_GI1R_2611_MONOMER, Jann_1162, Jann_2602, Jann_3472, Jann_0458, MetaCyc_GI1R_463_MONOMER, Jann_3829, MetaCyc_GI1R_3873_MONOMER, MetaCyc_GI1R_3107_MONOMER, Jann_0248, Jann_0251, Jann_2713, Jann_3440, MetaCyc_GI1R_253_MONOMER, Jann_3070, MetaCyc_GI1R_3105_MONOMER, Jann_1125, Jann_1127, Jann_1446, Jann_1515, Jann_2918, MetaCyc_GI1R_1133_MONOMER, MetaCyc_GI1R_1135_MONOMER, MetaCyc_GI1R_1457_MONOMER, MetaCyc_GI1R_1526_MONOMER, MetaCyc_GI1R_2951_MONOMER, Jann_3494, MetaCyc_GI1R_3532_MONOMER, Jann_1360, Jann_3186, Jann_0886, MetaCyc_GI1R_1371_MONOMER, MetaCyc_GI1R_3221_MONOMER, MetaCyc_GI1R_3156_MONOMER, MetaCyc_GI1R_4034_MONOMER, MetaCyc_GI1R_268_MONOMER, MetaCyc_GI1R_857_MONOMER, MetaCyc_GI1R_2117_MONOMER, MetaCyc_GI1R_4170_MONOMER